Butanoate metabolism in an organism or community that the file does not name
Subsystem of lane122s000538_bin.1.p (franciscozorrilla/soil_auxo), a genome-scale metabolic model of an organism or community that the file does not name. It holds 4 reactions and 5 genes.
The model file names no subsystems; reactions are grouped by the subsystem or pathway that their identifiers have in BiGG, VMH, KEGG or MetaCyc, so a group may be only a fragment of its pathway.

1. R R  butanediol dehydrogenase (BTDD_RR), EC 1.1.1.4
   R R 2 3 Butanediol + NAD+ ⇌ R Acetoin + H+ + NADH  (cytosol)
   Genes: NODE_11_length_181857_cov_154_540742_147

2. Butyrate kinase (BUTKr), EC 2.7.2.7
   ATP + Butyrate (n-C4:0) ⇌ ADP + Butanoyl phosphate  (cytosol)
   Genes: NODE_3_length_501519_cov_136_749281_5

3. Phosphate butyryltransferase (PBUTT), EC 2.3.1.19
   Butanoyl-CoA + Phosphate ⇌ Butanoyl phosphate + CoA  (cytosol)
   Genes: NODE_1_length_584898_cov_168_037218_469 or NODE_3_length_501519_cov_136_749281_3

4. HCO3 equilibration reaction (HCO3E), EC 4.2.1.1
   CO2 + H2O ⇌ H+ + Bicarbonate  (cytosol)
   Genes: NODE_23_length_42560_cov_157_454205_49 (can also be spontaneous)

Genes: NODE_11_length_181857_cov_154_540742_147, NODE_3_length_501519_cov_136_749281_5, NODE_23_length_42560_cov_157_454205_49, NODE_1_length_584898_cov_168_037218_469, NODE_3_length_501519_cov_136_749281_3